One subsystem of 556261.0 (lanl/friendlyNets), a genome-scale metabolic model of Clostridium sp. D5: 10 reactions and 5 genes.
The model file names no subsystems; reactions are grouped by the subsystem or pathway that their identifiers have in BiGG, VMH, KEGG or MetaCyc, so a group may be only a fragment of its pathway.

1. biotin synthase, EC 2.8.1.6
   Dethiobiotin + 2 S-Adenosyl-L-methionine + L-Cysteine → L-Alanine + 2 L-Methionine + BIOT + 2 5'-Deoxyadenosine  (cytosol)
   Genes: EGB92848.1 or EGB93595.1

2. rxn41452_c0, EC 2.1.1.197
   S-Adenosyl-L-methionine + Malonyl-acyl-carrierprotein- → S-Adenosyl-homocysteine + Malonyl-acp-methyl-ester  (cytosol)

3. 3-oxo-glutaryl-[acp] methyl ester synthase
   Malonyl-acp-methyl-ester + Malonyl-acyl-carrierprotein- ⇌ CO2 + ACP + 3-Ketoglutaryl-ACP-methyl-ester  (cytosol)
   Genes: EGB94189.1

4. 3-oxo-glutaryl-[acp] methyl ester reductase, EC 1.1.1.100
   3-Ketoglutaryl-ACP-methyl-ester + NADPH + H+ ⇌ 3-Hydroxyglutaryl-ACP-methyl-ester + NADP  (cytosol)
   Genes: EGB94188.1

5. RXN-11477, EC 4.2.1.59
   3-Hydroxyglutaryl-ACP-methyl-ester → Enoylglutaryl-ACP-methyl-esters + H2O  (cytosol)
   Genes: EGB94191.1

6. RXN-11478, EC 1.3.1.10
   NADPH + H+ + Enoylglutaryl-ACP-methyl-esters → Glutaryl-ACP-methyl-esters + NADP  (cytosol)

7. RXN-11479, EC 2.3.1.41
   Malonyl-acyl-carrierprotein- + Glutaryl-ACP-methyl-esters → CO2 + ACP + 3-Ketopimeloyl-ACP-methyl-esters  (cytosol)

8. 3-oxo-pimeloyl-[acp] methyl ester reductase, EC 1.1.1.100
   3-Ketopimeloyl-ACP-methyl-esters + NADPH + H+ ⇌ NADP + 3-hydroxypimeloyl-ACP-methyl-esters  (cytosol)
   Genes: EGB94188.1

9. RXN-11481, EC 4.2.1.59
   3-hydroxypimeloyl-ACP-methyl-esters → Enoylpimeloyl-ACP-methyl-esters + H2O  (cytosol)
   Genes: EGB94191.1

10. RXN-11482, EC 1.3.1.10
   NADPH + H+ + Enoylpimeloyl-ACP-methyl-esters → NADP + O-[S-(6-methoxycarbonylhexanoyl)pantetheine-4'-phosphoryl]-L-serine(1-) residue  (cytosol)

Genes: EGB94188.1, EGB94191.1, EGB94189.1, EGB92848.1, EGB93595.1

Subsystem: biotin biosynthesis I